Path2Models BMID000000141557: Pentose and glucuronate interconversions
Organism: Coraliomargarita akajimensis (strain DSM 45221 / IAM 15411 / JCM 23193 / KCTC 12865)
12 reactions and 23 genes.
The model assigns no subsystems; reactions are grouped by the KEGG pathway of their KEGG reaction, so a group may be only a fragment of its pathway. Arrows are two-way because the pipeline did not curate directions.

1. D-Ribulose-5-phosphate 3-epimerase, EC 5.1.3.1
   D-xylulose 5-phosphate(2-) <=> D-ribulose 5-phosphate(2-)  (intracellular)
   Genes: Caka_1162 or MetaCyc_GI4D_1174_MONOMER

2. ATP:D-xylulose 5-phosphotransferase, EC 2.7.1.17
   H(+) + D-xylulose 5-phosphate(2-) + ADP <=> ATP + D-Xylulose  (intracellular)
   Genes: Caka_1424

3. D-xylose aldose-ketose-isomerase, EC 5.3.1.5
   D-xylose <=> D-Xylulose  (intracellular)
   Genes: Caka_1423

4. UTP:alpha-D-glucose-1-phosphate uridylyltransferase, EC 2.7.7.9
   H(+) + diphosphate(3-) + UDP-D-glucose(2-) <=> H(+) + UTP (3-) + alpha-D-glucose 1-phosphate(2-)  (intracellular)
   Genes: Caka_1815 or MetaCyc_GI4D_1854_MONOMER

5. D-glucuronate aldose-ketose-isomerase, EC 5.3.1.12
   D-glucopyranuronate <=> D-fructuronate  (intracellular)
   Genes: Caka_2860

6. D-Galacturonate aldose-ketose-isomerase, EC 5.3.1.12
   D-Tagaturonate <=> alpha-D-galacturonate  (intracellular)
   Genes: Caka_2860

7. 5-Dehydro-4-deoxy-D-glucuronate ketol-isomerase, EC 5.3.1.17
   5-dehydro-4-deoxy-D-glucuronate <=> 3-deoxy-D-glycero-hexo-2,5-diulosonate  (intracellular)
   Genes: Caka_0451 or Caka_0816 or MetaCyc_GI4D_453_MONOMER or MetaCyc_GI4D_823_MONOMER

8. 2-Dehydro-3-deoxy-D-gluconate:NAD+ 5-oxidoreductase, EC 1.1.1.125, 1.1.1.127
   H(+) + NADH(2-) + 3-deoxy-D-glycero-hexo-2,5-diulosonate <=> 2-dehydro-3-deoxy-D-gluconate + NAD(+)  (intracellular)
   Genes: Caka_0226 or MetaCyc_GI4D_227_MONOMER

9. D-mannonate hydro-lyase, EC 4.2.1.8
   H2O + 2-dehydro-3-deoxy-D-gluconate <=> D-mannonate  (intracellular)
   Genes: Caka_0457 or Caka_2776 or MetaCyc_GI4D_459_MONOMER or MetaCyc_GI4D_2829_MONOMER

10. D-altronate hydro-lyase (2-dehydro-3-deoxy-D-gluconate-forming), EC 4.2.1.7
   H2O + 2-dehydro-3-deoxy-D-gluconate <=> D-altronate  (intracellular)
   Genes: Caka_0518 or MetaCyc_GI4D_520_MONOMER or MetaCyc_GI4D_722_MONOMER

11. D-Altronate:NAD+ 3-oxidoreductase, EC 1.1.1.57, 1.1.1.58
   H(+) + NADH(2-) + D-Tagaturonate <=> D-altronate + NAD(+)  (intracellular)
   Genes: Caka_0717

12. UDP-glucose:NAD+ 6-oxidoreductase, EC 1.1.1.22
   H2O + UDP-D-glucose(2-) + 2 NAD(+) <=> 3 H(+) + 2 NADH(2-) + UDP-alpha-D-glucuronate(3-)  (intracellular)
   Genes: Caka_1567 or MetaCyc_GI4D_1598_MONOMER